Glycerophospholipid metabolism in Psychrobacter sp.
Subsystem of Psychrobacter_sp__S7_bc06__testmultiplegenomes_RAST_fbamodel_SEED_model (TheMEMOLab/SalmonMicrobialGenomeAtlas_SMGA), a genome-scale metabolic model of Psychrobacter sp.. It holds 5 reactions and 3 genes.
The model file names no subsystems; reactions are grouped by the subsystem or pathway that their identifiers have in BiGG, VMH, KEGG or MetaCyc, so a group may be only a fragment of its pathway.

reaction | equation | compartment | EC | gene rule | PMID
rxn00758_c0: sn-Glycero-3-phosphocholine glycerophosphohydrolase | H2O + Glycerophosphocholine → H+ + Glycerol-3-phosphate + Choline | cytosol_0 | 3.1.4.2, 3.1.4.46 | Psychrobacter_sp._S7_bc06__testmultiplegenomes.RAST.CDS.1505 | -
rxn00612_c0: sn-Glycerol-3-phosphate:NADP+ 2-oxidoreductase | NADP + Glycerol-3-phosphate ⇌ NADPH + H+ + Glycerone-phosphate | cytosol_0 | 1.1.1.94 | Psychrobacter_sp._S7_bc06__testmultiplegenomes.RAST.CDS.1055 | -
rxn00611_c0: sn-Glycerol-3-phosphate:NAD+ 2-oxidoreductase | NAD + Glycerol-3-phosphate ⇌ NADH + H+ + Glycerone-phosphate | cytosol_0 | 1.1.1.8, 1.1.1.94 | Psychrobacter_sp._S7_bc06__testmultiplegenomes.RAST.CDS.1055 | -
rxn00616_c0: sn-Glycerol-3-phosphate:(acceptor) 2-oxidoreductase | FAD + H+ + Glycerol-3-phosphate ⇌ Glycerone-phosphate + FADH2 | cytosol_0 | 1.1.5.3, 1.1.99.5 | Psychrobacter_sp._S7_bc06__testmultiplegenomes.RAST.CDS.2709 | -
rxn01073_c0: sn-Glycero-3-phosphoethanolamine glycerophosphohydrolase | H2O + Glycerophosphoethanolamine → H+ + Glycerol-3-phosphate + Aminoethanol | cytosol_0 | 3.1.4.2, 3.1.4.46 | Psychrobacter_sp._S7_bc06__testmultiplegenomes.RAST.CDS.1505 | -

Genes: Psychrobacter_sp._S7_bc06__testmultiplegenomes.RAST.CDS.1055, Psychrobacter_sp._S7_bc06__testmultiplegenomes.RAST.CDS.2709, Psychrobacter_sp._S7_bc06__testmultiplegenomes.RAST.CDS.1505